One subsystem of Carnobacterium_maltaromaticum_S44_bc39_testmultiplegenomes (TheMEMOLab/SalmonMicrobialGenomeAtlas_SMGA), a genome-scale metabolic model of Carnobacterium maltaromaticum: 13 reactions and 18 genes.

1. adenylsuccinate lyase, EC 4.3.2.2
   N6-(1,2-Dicarboxyethyl)-AMP ⇌ AMP + Fumarate  (cytosol)
   Genes: (Carnobacterium_maltaromaticum_S44_bc39__testmultiplegenomes.RAST.CDS.1038 or Carnobacterium_maltaromaticum_S44_bc39__testmultiplegenomes.RAST.CDS.1037) or (Carnobacterium_maltaromaticum_S44_bc39__testmultiplegenomes.RAST.CDS.1037 or Carnobacterium_maltaromaticum_S44_bc39__testmultiplegenomes.RAST.CDS.1038)

2. adenylosuccinate lyase, EC 4.3.2.2
   (S)-2-[5-Amino-1-(5-phospho-D-ribosyl)imidazole-4-carboxamido]succinate ⇌ 5-Amino-1-(5-Phospho-D-ribosyl)imidazole-4-carboxamide + Fumarate  (cytosol)
   Genes: Carnobacterium_maltaromaticum_S44_bc39__testmultiplegenomes.RAST.CDS.1037 or Carnobacterium_maltaromaticum_S44_bc39__testmultiplegenomes.RAST.CDS.1038

3. Phosphoribosylaminoimidazolecarboxamide Formyltransferase, EC 2.1.2.3
   10-Formyltetrahydrofolate + 5-Amino-1-(5-Phospho-D-ribosyl)imidazole-4-carboxamide ⇌ 5-Formamido-1-(5-phospho-D-ribosyl)imidazole-4-carboxamide + 5,6,7,8-Tetrahydrofolate  (cytosol)
   Genes: Carnobacterium_maltaromaticum_S44_bc39__testmultiplegenomes.RAST.CDS.2944 or Carnobacterium_maltaromaticum_S44_bc39__testmultiplegenomes.RAST.CDS.2945

4. IMP Cyclohydrolase, EC 2.1.2.3, 3.5.4.10
   H2O + IMP ⇌ 5-Formamido-1-(5-phospho-D-ribosyl)imidazole-4-carboxamide  (cytosol)
   Genes: Carnobacterium_maltaromaticum_S44_bc39__testmultiplegenomes.RAST.CDS.2944 or Carnobacterium_maltaromaticum_S44_bc39__testmultiplegenomes.RAST.CDS.2945

5. 1-(5-Phosphoribosyl)-5-amino-4-imidazolecarboxamide:pyrophosphate phosphoribosyltransferase
   5-Amino-4-imidazolecarboxyamide + 5-Phospho-alpha-D-ribose 1-diphosphate → 5-Amino-1-(5-Phospho-D-ribosyl)imidazole-4-carboxamide + H+ + Diphosphate  (cytosol)
   Genes: Carnobacterium_maltaromaticum_S44_bc39__testmultiplegenomes.RAST.CDS.2283

6. phosphoribosylaminoimidazole carboxylase (mutase rxn), EC 5.4.99.18
   5-amino-1-(5-phospho-D-ribosyl)imidazole-4-carboxylate ⇌ 5-phosphoribosyl-5-carboxyaminoimidazole  (cytosol)
   Genes: Carnobacterium_maltaromaticum_S44_bc39__testmultiplegenomes.RAST.CDS.1034

7. Glutamine Phosphoribosyldiphosphate Amidotransferase, EC 2.4.2.14
   L-glutamine + H2O + 5-Phospho-alpha-D-ribose 1-diphosphate → L-glutamate + Diphosphate + 5-Phospho-beta-D-ribosylamine  (cytosol)
   Genes: Carnobacterium_maltaromaticum_S44_bc39__testmultiplegenomes.RAST.CDS.2948 or Carnobacterium_maltaromaticum_S44_bc39__testmultiplegenomes.RAST.CDS.2949

8. phosphoribosylglycinamide synthetase
   ATP + Glycine + 5-Phospho-beta-D-ribosylamine → ADP + N1-(5-Phospho-D-ribosyl)glycinamide + H+ + phosphate  (cytosol)
   Genes: Carnobacterium_maltaromaticum_S44_bc39__testmultiplegenomes.RAST.CDS.2943

9. phosphoribosylglycinamide formyltransferase, irreversible
   10-Formyltetrahydrofolate + N1-(5-Phospho-D-ribosyl)glycinamide → N2-Formyl-N1-(5-phospho-D-ribosyl)glycinamide + H+ + 5,6,7,8-Tetrahydrofolate  (cytosol)
   Genes: Carnobacterium_maltaromaticum_S44_bc39__testmultiplegenomes.RAST.CDS.2946

10. Phosphoribosylformylglycinamidine Synthase, EC 6.3.5.3
   ATP + N2-Formyl-N1-(5-phospho-D-ribosyl)glycinamide + L-glutamine + H2O → ADP + 2-(Formamido)-N1-(5-phospho-D-ribosyl)acetamidine + L-glutamate + H+ + phosphate  (cytosol)
   Genes: Carnobacterium_maltaromaticum_S44_bc39__testmultiplegenomes.RAST.CDS.2952 and Carnobacterium_maltaromaticum_S44_bc39__testmultiplegenomes.RAST.CDS.2953 and (Carnobacterium_maltaromaticum_S44_bc39__testmultiplegenomes.RAST.CDS.2951 or Carnobacterium_maltaromaticum_S44_bc39__testmultiplegenomes.RAST.CDS.2950)

11. phosphoribosylaminoimidazole synthase, EC 6.3.3.1
   ATP + 2-(Formamido)-N1-(5-phospho-D-ribosyl)acetamidine → ADP + 5-amino-1-(5-phospho-D-ribosyl)imidazole + 2 H+ + phosphate  (cytosol)
   Genes: Carnobacterium_maltaromaticum_S44_bc39__testmultiplegenomes.RAST.CDS.2947

12. phosphoribosylaminoimidazole carboxylase, EC 6.3.4.18
   5-amino-1-(5-phospho-D-ribosyl)imidazole + ATP + Bicarbonate → 5-phosphoribosyl-5-carboxyaminoimidazole + ADP + H+ + phosphate  (cytosol)
   Genes: Carnobacterium_maltaromaticum_S44_bc39__testmultiplegenomes.RAST.CDS.1036 or Carnobacterium_maltaromaticum_S44_bc39__testmultiplegenomes.RAST.CDS.1035

13. phosphoribosylaminoimidazolesuccinocarboxamide synthase, EC 6.3.2.6
   5-amino-1-(5-phospho-D-ribosyl)imidazole-4-carboxylate + L-aspartate + ATP → (S)-2-[5-Amino-1-(5-phospho-D-ribosyl)imidazole-4-carboxamido]succinate + ADP + H+ + phosphate  (cytosol)
   Genes: Carnobacterium_maltaromaticum_S44_bc39__testmultiplegenomes.RAST.CDS.2954

Genes: Carnobacterium_maltaromaticum_S44_bc39__testmultiplegenomes.RAST.CDS.1038, Carnobacterium_maltaromaticum_S44_bc39__testmultiplegenomes.RAST.CDS.1037, Carnobacterium_maltaromaticum_S44_bc39__testmultiplegenomes.RAST.CDS.2283, Carnobacterium_maltaromaticum_S44_bc39__testmultiplegenomes.RAST.CDS.2944, Carnobacterium_maltaromaticum_S44_bc39__testmultiplegenomes.RAST.CDS.2945, Carnobacterium_maltaromaticum_S44_bc39__testmultiplegenomes.RAST.CDS.1036, Carnobacterium_maltaromaticum_S44_bc39__testmultiplegenomes.RAST.CDS.1035, Carnobacterium_maltaromaticum_S44_bc39__testmultiplegenomes.RAST.CDS.1034, Carnobacterium_maltaromaticum_S44_bc39__testmultiplegenomes.RAST.CDS.2946, Carnobacterium_maltaromaticum_S44_bc39__testmultiplegenomes.RAST.CDS.2948, Carnobacterium_maltaromaticum_S44_bc39__testmultiplegenomes.RAST.CDS.2949, Carnobacterium_maltaromaticum_S44_bc39__testmultiplegenomes.RAST.CDS.2943, Carnobacterium_maltaromaticum_S44_bc39__testmultiplegenomes.RAST.CDS.2947, Carnobacterium_maltaromaticum_S44_bc39__testmultiplegenomes.RAST.CDS.2954, Carnobacterium_maltaromaticum_S44_bc39__testmultiplegenomes.RAST.CDS.2952, Carnobacterium_maltaromaticum_S44_bc39__testmultiplegenomes.RAST.CDS.2953, Carnobacterium_maltaromaticum_S44_bc39__testmultiplegenomes.RAST.CDS.2951, Carnobacterium_maltaromaticum_S44_bc39__testmultiplegenomes.RAST.CDS.2950

Subsystem: Purine synthesis